Amino sugar and nucleotide sugar metabolism in Ehrlichia chaffeensis str. Heartland
Subsystem of 1249651.3 (emmamglass/Bacterial_Pathogens_GENRE_Database), a genome-scale metabolic model of Ehrlichia chaffeensis str. Heartland. It holds 6 reactions and 3 genes.
The model file names no subsystems; reactions are grouped by the subsystem or pathway that their identifiers have in BiGG, VMH, KEGG or MetaCyc, so a group may be only a fragment of its pathway.
Identifiers like cle:Clole_1100 are KEGG genes, often of other species, which seem to stand in for this genome's matching genes.

- D-Glucosamine1-phosphate + Acetyl-CoA => CoA + H+ + N-Acetyl-D-glucosamine1-phosphate in the cytosol. Glucosamine-1-Phosphate N-Acetyltransferase (EC 2.3.1.157), encoded by cle:Clole_1100.
- N-Acetyl-D-glucosamine1-phosphate + UTP <=> UDP-N-acetylglucosamine + PPi in the cytosol. Udp-N-Acetylglucosamine Diphosphorylase (EC 2.7.7.23), encoded by cle:Clole_1100.
- H2O <=> N-Acetyl-D-glucosaminide in the cytosol. [1,4-(N-Acetyl-beta-D-glucosaminyl)]n glycanohydrolase (EC 3.2.1.14), encoded by roc:HF520_08005.
- H2O => N-Acetyl-beta-D-glucosamine in the cytosol. [1,4-(N-Acetyl-beta-D-glucosaminyl)]n glycanohydrolase (EC 3.2.1.14), encoded by roc:HF520_08005.
- CDP-4-dehydro-3,6-dideoxy-D-glucose + H2O + NAD <=> CDP-4-dehydro-6-deoxy-D-glucose + NADH + H+ in the cytosol. CDP-4-dehydro-3,6-dideoxy-D-glucose:NAD+ 3-oxydoreductase (EC 1.17.1.1), encoded by bph:Bphy_4909.
- H2O + NADP + CDP-4-dehydro-3,6-dideoxy-D-glucose <=> NADPH + H+ + CDP-4-dehydro-6-deoxy-D-glucose in the cytosol. CDP-4-dehydro-3,6-dideoxy-D-glucose:NADP+ 3-oxydoreductase (EC 1.17.1.1), encoded by bph:Bphy_4909.

Genes: cle:Clole_1100, roc:HF520_08005, bph:Bphy_4909